One subsystem of AGORA2 Acinetobacter baumannii 1656 2, a genome-scale metabolic model of Acinetobacter baumannii 1656 2, version 2.01: 3 reactions and 10 genes.

- 2 H+ + 2 superoxide => Hydrogen peroxide + O2 in the cytosol. Superoxide Dismutase (EC 1.15.1.1), encoded by ABK1_RS08175 or ABK1_RS17250.
- Hydrogen peroxide + Reduced thioredoxin => 2 H2O + Oxidized thioredoxin in the cytosol. hydrogen peroxide reductase (thioredoxin) (EC 1.11.1.7), encoded by ABK1_RS16385 or ABK1_RS03335.
- 2 Hydrogen peroxide => 2 H2O + O2 in the cytosol. Hydrogen-Peroxide:Hydrogen-Peroxide Oxidoreductase Ec:1.11.1.6, encoded by ABK1_RS18490 or ABK1_RS12220 or ABK1_RS02360 or ABK1_RS09655 or ABK1_RS09315 or ABK1_RS11580.

Subsystem: ROS detoxification